Ubiquinone and other terpenoid-quinone biosynthesis in an organism or community that the file does not name
Subsystem of 1496.2544.PATRIC.KEGGprot.bhi (csbl/cdifficile_diet_interactions), a genome-scale metabolic model of an organism or community that the file does not name. It holds 15 reactions and 27 genes.
The model file names no subsystems; reactions are grouped by the subsystem or pathway that their identifiers have in BiGG, VMH, KEGG or MetaCyc, so a group may be only a fragment of its pathway.
Gene identifiers with a prefix, such as tep:TepRe1_2041, appear to be sequence matches in KEGG and can belong to other species.

- 2-Oxoglutarate + L-Tyrosine <-> p-hydroxyphenylpyruvate + L-Glutamate in the cytosol. Tyrosine Transaminase (EC 2.6.1.1, 2.6.1.5, 2.6.1.57), encoded by tep:TepRe1_2041 or cdf:CD630_01070 or pdc:CDIF630_03092 or cdf:CD630_15490 or cdf:CD630_13390 or mdv:C5Q96_00430 or cdc:CD196_2223 or cdc:CD196_2064.
- O2 + p-hydroxyphenylpyruvate -> Homogentisate + CO2 in the cytosol. 4-Hydroxyphenylpyruvate-Dioxygenase-Rxn.E (EC 1.13.11.27), encoded by eta:ETA_15010.
- 2-Polyprenyl-6-methoxy-1,4-benzoquinone + S-Adenosyl-L-methionine <-> 2-Polyprenyl-3-methyl-6-methoxy-1,4-benzoquinone + S-Adenosyl-homocysteine + H+ in the cytosol. R08774 (EC 2.1.1.201), encoded by sali:L593_04045 or ppac:PAP_00210 or abat:CFX1CAM_1193.
- 2dmmq7 + S-Adenosyl-L-methionine <-> mql7 + S-Adenosyl-homocysteine + H+ in the cytosol. S-Adenosyl-L-Methione:Demethylmenaquinone Methyltransferase (EC 2.1.1.163), encoded by sali:L593_04045 or ppac:PAP_00210 or abat:CFX1CAM_1193.
- Demethylmenaquinol + S-Adenosyl-L-methionine <-> Menaquinol + S-Adenosyl-homocysteine + H+ in the cytosol. S-adenosyl-L-methione:demethylmenaquinol methyltransferase (EC 2.1.1.163), encoded by sali:L593_04045 or ppac:PAP_00210 or abat:CFX1CAM_1193.
- 2-Octaprenyl-3-methyl-5-hydroxy-6-methoxy-1,4-benzoquinone + S-Adenosyl-L-methionine <-> Ubiquinone-8 + S-Adenosyl-homocysteine + 3 H+ in the cytosol. R05614 (EC 2.1.1.64), encoded by bsaf:BSL056_18985 or abao:BEQ56_10890 or caci:CLOAM1842 or dmz:X794_02625.
- 2-Octaprenyl-6-hydroxyphenol + S-Adenosyl-L-methionine <-> 2-Octaprenyl-6-methoxyphenol + S-Adenosyl-homocysteine + H+ in the cytosol. S-Adenosyl-L-Methionine:3-(All-Trans-Octaprenyl)Benzene-1,2-Diol 2-O-Methyltransferase (EC 2.1.1.222), encoded by bsaf:BSL056_18985 or abao:BEQ56_10890 or caci:CLOAM1842 or dmz:X794_02625.
- 3-Polyprenylcatechol + S-Adenosyl-L-methionine <-> 2-Polyprenyl-6-methoxyphenol + S-Adenosyl-homocysteine + H+ in the cytosol. S-Adenosyl-L-Methionine:3-Polyprenylcatechol 1-O-Methyltransferase; (EC 2.1.1.-, 2.1.1.222), encoded by bsaf:BSL056_18985 or abao:BEQ56_10890 or caci:CLOAM1842 or dmz:X794_02625.
- 2-Polyprenyl-3-methyl-5-hydroxy-6-methoxy-1,4-benzoquinone + S-Adenosyl-L-methionine <-> Q + S-Adenosyl-homocysteine in the cytosol. R08781 (EC 2.1.1.114, 2.1.1.64), encoded by bsaf:BSL056_18985 or abao:BEQ56_10890 or caci:CLOAM1842 or dmz:X794_02625.
- NADH + H+ + mql7 <-> NAD + Menaquinol in the cytosol. Nadh:Menaquinone Oxidoreductase (EC 1.6.5.2), encoded by mhi:Mhar_2273 or dto:TOL2_C35980 or dwd:DSCW_49790 or cdc:CD196_1330 or bbp:BBPR_1114 or cdf:CD630_08100 or rpj:N234_36945 or dat:HRM2_16600.
- 2-Octaprenyl-6-methoxy-1,4-benzoquinone + S-Adenosyl-L-methionine -> 2-Octaprenyl-3-methyl-6-methoxy-1,4-benzoquinone + S-Adenosyl-homocysteine + H+ in the cytosol. rxn03397_c (EC 2.1.1.201), encoded by sali:L593_04045 or ppac:PAP_00210 or abat:CFX1CAM_1193.
- Demethylphylloquinone + S-Adenosyl-L-methionine -> Vitamin K1 + S-Adenosyl-homocysteine + H+ in the cytosol. rxn04674 (EC 2.1.1.163), encoded by sali:L593_04045 or ppac:PAP_00210 or abat:CFX1CAM_1193.
- delta-Tocopherol + S-Adenosyl-L-methionine -> beta-Tocopherol + S-Adenosyl-homocysteine + H+ in the cytosol. RXN-2562 (EC 2.1.1.95), encoded by syp:SYNPCC7002_A1791 or plp:Ple7327_2620.
- gamma-Tocopherol + S-Adenosyl-L-methionine -> Vitamin E + S-Adenosyl-homocysteine + H+ in the cytosol. S-adenosyl-L-methionine:gamma-tocopherol 5-O-methyltransferase (EC 2.1.1.95), encoded by syp:SYNPCC7002_A1791 or plp:Ple7327_2620.
- 2-Polyprenylphenol + CO2 <-> 4-Hydroxy-3-polyprenylbenzoate + H+ in the cytosol. 4-hydroxy-3-polyprenylbenzoate carboxy-lyase (EC 4.1.1.-), encoded by din:Selin_2041.